One subsystem of AGORA2 Vibrio parahaemolyticus 10329, a genome-scale metabolic model of Vibrio parahaemolyticus 10329, version 2.01: 9 reactions and 10 genes.

1. Hexosaminidase, EC 3.2.1.52
   N,N-diacetylchitobiose + H2O <-> 2 N-acetyl-D-glucosamine  (cytosol)
   Genes: LG43_RS08235
   MetaNetX MNXR5635

2. N-Acetylglucosamine Kinase, EC 2.7.1.59
   N-acetyl-D-glucosamine + ATP -> N-acetyl-D-glucosamine 6-phosphate(2-) + ADP + H+  (cytosol)
   Rhea 17420; KEGG R01201; MetaNetX MNXR95249

3. N-Acetylglucosamine-6-Phosphate Deacetylase, EC 3.5.1.25
   N-acetyl-D-glucosamine 6-phosphate(2-) + H2O -> Acetate + D-Glucosamine 6-phosphate  (cytosol)
   Genes: LG43_RS07915
   Rhea 22939; KEGG R02059; MetaNetX MNXR95528

4. Glucosamine-6-Phosphate Deaminase, EC 3.5.99.6
   D-Glucosamine 6-phosphate + H2O -> D-Fructose 6-phosphate + Ammonium  (cytosol)
   Genes: LG43_RS14415
   Rhea 12175; KEGG R00765; MetaNetX MNXR99905

5. Glutamine-Fructose-6-Phosphate Transaminase, EC 2.6.1.16
   D-Fructose 6-phosphate + L-glutamine -> D-Glucosamine 6-phosphate + L-glutamate  (cytosol)
   Genes: LG43_RS12080
   MetaNetX MNXR100107

6. UDP-N-Acetylglucosamine Diphosphorylase, EC 2.7.7.23
   N-Acetyl-D-glucosamine 1-phosphate + H+ + UTP -> Diphosphate + UDP-N-acetyl-alpha-D-glucosamine(2-)  (cytosol)
   Genes: LG43_RS13755 and LG43_RS13755
   MetaNetX MNXR105033

7. UDP-N-Acetylglucosamine 4-Epimerase, EC 5.1.3.7
   UDP-N-acetyl-alpha-D-glucosamine(2-) <-> UDP-N-acetyl-D-galactosamine(2-)  (cytosol)
   Genes: LG43_RS01280 or LG43_RS11495 or LG43_RS18330
   MetaNetX MNXR55978

8. UDP-N-acetylglucosamine acyltransferase, EC 2.3.1.129
   (R)-3-Hydroxytetradecanoyl-[acyl-carrier protein] + UDP-N-acetyl-alpha-D-glucosamine(2-) <-> acyl carrier protein + UDP-3-O-(3-hydroxytetradecanoyl)-N-acetylglucosamine  (cytosol)
   Genes: LG43_RS01745
   MetaNetX MNXR38095

9. UDP-N-acetylglucosamine 1-carboxyvinyltransferase (EC 2.5.1.7)
   Phosphoenolpyruvate + UDP-N-acetyl-alpha-D-glucosamine(2-) <-> phosphate + UDP-N-acetyl-3-O-(1-carboxyvinyl)-D-glucosamine  (cytosol)
   Genes: LG43_RS13280
   MetaNetX MNXR55980

Genes: LG43_RS07915, LG43_RS08235, LG43_RS14415, LG43_RS12080, LG43_RS01280, LG43_RS11495, LG43_RS18330, LG43_RS01745, LG43_RS13280, LG43_RS13755

Subsystem: Aminosugar metabolism